One subsystem of SRR9222129.asm1 (Gibbons-Lab/2021_microbiome_course_data), a genome-scale metabolic model of an organism or community that the file does not name: 7 reactions and 7 genes.
The model file names no subsystems; reactions are grouped by the subsystem or pathway that their identifiers have in BiGG, VMH, KEGG or MetaCyc, so a group may be only a fragment of its pathway.

reaction | equation | compartment | EC | gene rule | PMID
Allantoinase | Allantoin + H2O → Allantoate + H+ | cytosol | 3.5.2.5 | k141_78_84 | -
Glutamate dehydrogenase (NAD) | L-Glutamate + H2O + NAD+ ⇌ 2-Oxoglutarate + 2 H+ + NADH + Ammonia | cytosol | 1.4.1.2, 1.4.1.3, 1.4.1.4 | k141_29_46 | -
Carboxylic acid dissociation | CO2 + H2O ⇌ Carbonic acid | cytosol | - | k141_3_95 or k141_40_5 or k141_44_20 | -
Nitrate reductase (NADH) | H+ + NADH + Nitrate → H2O + NAD+ + Nitrite | cytosol | 1.7.1.1, 1.7.1.2 | k141_78_190 | -
Ureidoglycolate hydrolase | H2O + 2 H+ + (-)-Ureidoglycolate → CO2 + Glyoxylate + 2 Ammonium | cytosol | 3.5.1.116, 3.5.3.19 | - | -
Urea carboxylase | ATP + Bicarbonate + Urea ⇌ ADP + Allophanate + H+ + Phosphate | cytosol | 6.3.4.6 | k141_3_128 | -
Allophanate hydrolase | Allophanate + H2O + 3 H+ → 2 CO2 + 2 Ammonium | cytosol | 3.5.1.54 | k141_3_128 | -

Genes: k141_78_84, k141_3_128, k141_29_46, k141_3_95, k141_40_5, k141_44_20, k141_78_190

Subsystem: Nitrogen metabolism